lane122s000600_bin.3.p (franciscozorrilla/soil_auxo): Glyoxylate Metabolism
Organism: an organism or community that the file does not name
4 reactions and 2 genes.
The model file names no subsystems; reactions are grouped by the subsystem or pathway that their identifiers have in BiGG, VMH, KEGG or MetaCyc, so a group may be only a fragment of its pathway.

1. Glyoxalate carboligase (GLXCL), EC 4.1.1.47
   2 Glyoxylate + H+ => 2-Hydroxy-3-oxopropanoate + CO2  (cytosol)
   Rhea 10136, 10137; KEGG R00013; MetaNetX MNXR100303

2. Glycerate kinase (GLYCK), EC 2.7.1.31
   ATP + (R)-Glycerate => 3-Phospho-D-glycerate + ADP + H+  (cytosol)
   Genes: NODE_9_length_14997_cov_2_108043_4
   Rhea 23516, 23517; KEGG R01514; MetaNetX MNXR100328

3. Glycolate dehydrogenase (NAD) (GLYCLTDx), EC 1.1.1.26, 1.1.1.29, 1.1.1.79
   Glyoxylate + H+ + NADH => Glycolate + NAD+  (cytosol)
   Genes: NODE_131_length_5852_cov_2_142511_7
   Rhea 18229, 18230; KEGG R00717; MetaNetX MNXR100331

4. Glycolate dehydrogenase (NADP) (GLYCLTDy), EC 1.1.1.79
   Glyoxylate + H+ + NADPH => Glycolate + NADP+  (cytosol)
   Genes: NODE_131_length_5852_cov_2_142511_7
   Rhea 10992, 10993; KEGG R00465; MetaNetX MNXR100332

Genes: NODE_9_length_14997_cov_2_108043_4, NODE_131_length_5852_cov_2_142511_7